# De Novo Triacylglycerol Biosynthesis TG(20:4(5Z,8Z,11Z,14Z)/18:3(9Z,12Z,15Z)/20:4(8Z,11Z,14Z,17Z)) (PW158861)

Organism: Bos taurus
Category: Metabolic
Propagated by homology from PW025796

## Description
A triglyceride (TG, triacylglycerol, TAG, or triacylglyceride) is an ester derived from glycerol and three fatty acids. Triglycerides are the main constituents of body fat in humans and other animals, as well as vegetable fat. They are also present in the blood to enable the bidirectional transference of adipose fat and blood glucose from the liver, and are a major component of human skin oils. (Wikipedia) De novo biosynthesis of triglycerides is also known as the phosphatidic acid pathway, and it is mainly associated with the liver and adipose tissue. All membrane-localized enzymes are coloured dark green in the image. First, dihydroxyacetone phosphate (or glycerone phosphate) from glycolysis is used by the cytosolic enzyme glycerol-3-phosphate dehydrogenase [NAD(+)] to synthesize sn-glycerol 3-phosphate. Second, the mitochondrial outer membrane enzyme glycerol-3-phosphate acyltransferase esterifies an acyl-group to the sn-1 position of sn-glycerol 3-phosphate to form 1-acyl-sn-glycerol 3-phosphate (lysophosphatidic acid or LPA). The next three steps are localized to the endoplasmic reticulum membrane. The enzyme 1-acyl-sn-glycerol-3-phosphate acyltransferase converts LPA into phosphatidic acid (1,2-diacyl-sn-glycerol 3-phosphate) by esterifying an acyl-group to the sn-2 position of the glycerol backbone. Next, magnesium-dependent phosphatidate phosphatase catalyzes the conversion of phosphatidic acid into diacylglycerol. Last, the enzyme diacylglycerol O-acyltransferase synthesizes triacylglycerol from diacylglycerol and a fatty acyl-CoA.

## Proteins
Glycerol-3-phosphate dehydrogenase [NAD(+)], cytoplasmic (GPD1, Q5EA88)

## Metabolites
Arachidonyl-CoA; Coenzyme A; DG(20:4(5Z,8Z,11Z,14Z)/18:3(9Z,12Z,15Z)/0:0); Dihydroxyacetone phosphate; Eicosatetraenoyl-CoA; Glycerol 3-phosphate; Hydrogen Ion; LysoPA(20:4(5Z,8Z,11Z,14Z)/0:0); NAD; NADH; PA(20:4(5Z,8Z,11Z,14Z)/18:3(9Z,12Z,15Z)); Phosphate; TG(20:4(5Z,8Z,11Z,14Z)/18:3(9Z,12Z,15Z)/20:4(8Z,11Z,14Z,17Z)); Water; α-Linolenoyl-CoA

## Reactions among these elements
1. Dihydroxyacetone phosphate + NADH => Glycerol 3-phosphate + NAD; catalysed by Glycerol-3-phosphate dehydrogenase [NAD(+)], cytoplasmic (GPD1)
2. Arachidonyl-CoA + Glycerol 3-phosphate => Coenzyme A + LysoPA(20:4(5Z,8Z,11Z,14Z)/0:0); catalysed by Glycerol-3-phosphate acyltransferase (GNPAT)
3. LysoPA(20:4(5Z,8Z,11Z,14Z)/0:0) + α-Linolenoyl-CoA => Coenzyme A + PA(20:4(5Z,8Z,11Z,14Z)/18:3(9Z,12Z,15Z)); catalysed by 1-Acyl-sn-glycerol-3-phosphate acyltransferase
4. PA(20:4(5Z,8Z,11Z,14Z)/18:3(9Z,12Z,15Z)) + Water => DG(20:4(5Z,8Z,11Z,14Z)/18:3(9Z,12Z,15Z)/0:0) + Phosphate; catalysed by Phosphatidate phosphatase
5. DG(20:4(5Z,8Z,11Z,14Z)/18:3(9Z,12Z,15Z)/0:0) + Eicosatetraenoyl-CoA => TG(20:4(5Z,8Z,11Z,14Z)/18:3(9Z,12Z,15Z)/20:4(8Z,11Z,14Z,17Z)) + Coenzyme A; catalysed by Diacylglycerol O-acyltransferase